One subsystem of EMBL GEMs Allobaculum stercoricanis DSM 13633, a genome-scale metabolic model of Allobaculum stercoricanis DSM 13633: 3 reactions and 8 genes.
The model file names no subsystems; reactions are grouped by the subsystem or pathway that their identifiers have in BiGG, VMH, KEGG or MetaCyc, so a group may be only a fragment of its pathway.

- ATP [cytosol] + H2O [cytosol] + L-Arginine [extracellular space] => ADP [cytosol] + L-Arginine [cytosol] + H+ [cytosol] + Phosphate [cytosol]. L-arginine transport via ABC system (EC 3.6.3.21), encoded by ALLST_RS0107830 and ALLST_RS0107835 and ALLST_RS0107825.
- ATP [cytosol] + H2O [cytosol] + L-Asparagine [extracellular space] => ADP [cytosol] + L-Asparagine [cytosol] + H+ [cytosol] + Phosphate [cytosol]. L-asparagine transport via ABC system, no gene assigned.
- ATP [cytosol] + H2O [cytosol] + L-Threonine [extracellular space] => ADP [cytosol] + H+ [cytosol] + Phosphate [cytosol] + L-Threonine [cytosol]. L-threonine transport via ABC system, encoded by ALLST_RS0100880 and ALLST_RS0100885 and ALLST_RS0100890 and ALLST_RS0100895 and ALLST_RS0100900.

Genes: ALLST_RS0107830, ALLST_RS0107835, ALLST_RS0107825, ALLST_RS0100880, ALLST_RS0100885, ALLST_RS0100890, ALLST_RS0100895, ALLST_RS0100900

Subsystem: ATP-driven transport